chlorobenzene degradation in Roseicyclus elongatus
Subsystem of Roseibacterium-elongatum (paromita98/RECONSTRUCTION-OF-GENOME-SCALE-METABOLIC-MODEL), a genome-scale metabolic model of Roseicyclus elongatus. It holds 4 reactions.

reaction | equation | compartment | EC | gene rule | PMID
rxn04646_c0: rxn04646 | H+ + O2 + NADH + Trichlorobenzene A -> NAD + 3,4,6-Trichloro-cis-1,2-dihydroxycyclohexa-3,5-diene | cytosol | 1.14.12.26 | - | -
rxn04671_c0: rxn04671 | H+ + O2 + NADH + Chlorobenzene -> NAD + 3-Chloro-cis-1,2-dihydroxycyclohexa-3,5-diene | cytosol | 1.14.12.26 | - | -
rxn25893_c0: RXN-9853 | H+ + O2 + NADH + 1,3-Dichlorobenzene -> NAD + (1R,2S)-3,5-dichlorocyclohexa-3,5-diene-1,2-diol | cytosol | 1.14.12.26 | - | -
rxn25906_c0: RXN-9878 | H+ + O2 + NADH + o-Dichlorobenzene -> NAD + (1R,2S)-3,4-dichlorocyclohexa-3,5-diene-1,2-diol | cytosol | 1.14.12.26 | - | -